De Novo Triacylglycerol Biosynthesis TG(24:0/22:0/14:1(9Z)) (SMP0169997)

Organism: Rattus norvegicus
Category: Metabolite Pathway / Metabolic
Propagated by homology from SMP0020178

Description
A triglyceride (TG, triacylglycerol, TAG, or triacylglyceride) is an ester derived from glycerol and three fatty acids. Triglycerides are the main constituents of body fat in humans and other animals, as well as vegetable fat. They are also present in the blood to enable the bidirectional transference of adipose fat and blood glucose from the liver, and are a major component of human skin oils. (Wikipedia) De novo biosynthesis of triglycerides is also known as the phosphatidic acid pathway, and it is mainly associated with the liver and adipose tissue. All membrane-localized enzymes are coloured dark green in the image. First, dihydroxyacetone phosphate (or glycerone phosphate) from glycolysis is used by the cytosolic enzyme glycerol-3-phosphate dehydrogenase [NAD(+)] to synthesize sn-glycerol 3-phosphate. Second, the mitochondrial outer membrane enzyme glycerol-3-phosphate acyltransferase esterifies an acyl-group to the sn-1 position of sn-glycerol 3-phosphate to form 1-acyl-sn-glycerol 3-phosphate (lysophosphatidic acid or LPA). The next three steps are localized to the endoplasmic reticulum membrane. The enzyme 1-acyl-sn-glycerol-3-phosphate acyltransferase converts LPA into phosphatidic acid (1,2-diacyl-sn-glycerol 3-phosphate) by esterifying an acyl-group to the sn-2 position of the glycerol backbone. Next, magnesium-dependent phosphatidate phosphatase catalyzes the conversion of phosphatidic acid into diacylglycerol. Last, the enzyme diacylglycerol O-acyltransferase synthesizes triacylglycerol from diacylglycerol and a fatty acyl-CoA.

Reactions among these elements
1. Dihydroxyacetone phosphate + NADH => Glycerol 3-phosphate + NAD; enzyme: Glycerol-3-phosphate dehydrogenase [NAD(+)], cytoplasmic
2. Tetracosanoyl-CoA   + Glycerol 3-phosphate => Coenzyme A + LysoPA(24:0/0:0); enzyme: Glycerol-3-phosphate acyltransferase (Gpat2)
3. LysoPA(24:0/0:0) + Docosanoyl-CoA => Coenzyme A + PA(24:0/22:0); enzyme: 1-Acyl-sn-glycerol-3-phosphate acyltransferase
4. PA(24:0/22:0) + Water => DG(24:0/22:0/0:0) + Phosphate; enzyme: Phosphatidate phosphatase
5. DG(24:0/22:0/0:0) + Myristoleoyl-CoA => TG(24:0/22:0/14:1(9Z)) + Coenzyme A; enzyme: Diacylglycerol O-acyltransferase

Proteins
Glycerol-3-phosphate dehydrogenase [NAD(+)], cytoplasmic (Gpd1, Q5I0F4)

Metabolites
Coenzyme A; DG(24:0/22:0/0:0); Dihydroxyacetone phosphate; Docosanoyl-CoA; Glycerol 3-phosphate; Hydrogen Ion; LysoPA(24:0/0:0); Myristoleoyl-CoA; NAD; NADH; PA(24:0/22:0); Phosphate; Tetracosanoyl-CoA  ; TG(24:0/22:0/14:1(9Z)); Water

References
PMID 15057822, PMID 22673903